Murein Biosynthesis in an organism or community that the file does not name
Subsystem of GEM_coregens_L_crispatus_in_MRS (Wannesvb/2025_GEMS_syncom_vagina), a genome-scale metabolic model of an organism or community that the file does not name. It holds 3 reactions and 3 genes.
The model file names no subsystems; reactions are grouped by the subsystem or pathway that their identifiers have in BiGG, VMH, KEGG or MetaCyc, so a group may be only a fragment of its pathway.

1. Murein polymerizing transglycosylase (MPTG)
   2 Undecaprenyl-diphospho-N-acetylmuramoyl-(N-acetylglucosamine)-L-ala-D-glu-meso-2,6-diaminopimeloyl-D-ala-D-ala [cytosol] → 2 H+ [cytosol] + Two linked disacharide pentapeptide murein units (uncrosslinked, middle of chain) [periplasm] + 2 Undecaprenyl diphosphate [cytosol]
   Genes: GCF_022454655_1_ASM2245465v1_protein_faa_WP_005722809_1

2. Murein L,D-carboxypeptidase (murein5p5p) (periplasm) (MLDCP2App), EC 3.4.17.13
   H2O + Two linked disacharide pentapeptide murein units (uncrosslinked, middle of chain) → D-Alanyl-D-alanine + Two linked disacharide pentapeptide and tripeptide murein units (uncrosslinked, middle of chain)  (periplasm)

3. Murein D,D-carboxypeptidase (murein5p3p) (periplasm) (MDDCP5pp), EC 3.4.16.4
   H2O + Two linked disacharide pentapeptide and tripeptide murein units (uncrosslinked, middle of chain) → D-Alanine + Two linked disacharide tetrapeptide and tripeptide murein units (uncrosslinked, middle of chain)  (periplasm)
   Genes: GCF_022454335_1_ASM2245433v1_protein_faa_WP_005718760_1 or GCF_027583955_1_ASM2758395v1_protein_faa_WP_005728042_1